De Novo Triacylglycerol Biosynthesis TG(14:0/16:0/20:2(11Z,14Z)) (SMP0072747, PW073763)

Organism: Bos taurus
Category: Metabolic

Reactions and transport:
1. NADH + Dihydroxyacetone phosphate + Hydrogen Ion => NAD + Glycerol 3-phosphate; catalyst: Glycerol-3-phosphate dehydrogenase [NAD(+)], cytoplasmic (GPD1)
2. Tetradecanoyl-CoA + Glycerol 3-phosphate => Coenzyme A + LPA(14:0/0:0); catalyst: Dihydroxyacetone phosphate acyltransferase (GNPAT)
3. Transport: LPA(14:0/0:0) [Mitochondrial Outer Membrane] => LPA(14:0/0:0) [Endoplasmic Reticulum Membrane]
4. Palmityl-CoA + LPA(14:0/0:0) => Coenzyme A + PA(14:0/16:0); catalyst: 1-acyl-sn-glycerol-3-phosphate acyltransferase alpha (AGPAT1)
5. Water + PA(14:0/16:0) => DG(14:0/16:0/0:0) + Phosphate; catalyst: Lipin 1 (LPIN1)
6. DG(14:0/16:0/0:0) + Eicosadienoyl-CoA => Coenzyme A + TG(14:0/16:0/20:2(11Z,14Z)); catalyst: Diacylglycerol O-acyltransferase 1 (DGAT1)

Linked pathways:
Glycolysis via Dihydroxyacetone phosphate

Proteins:
Glycerol-3-phosphate dehydrogenase [NAD(+)], cytoplasmic (GPD1, Q5EA88); Dihydroxyacetone phosphate acyltransferase (GNPAT, A4IF87); Lipin 1 (LPIN1, E1BPE8); Diacylglycerol O-acyltransferase 1 (DGAT1, Q8MK44); 1-acyl-sn-glycerol-3-phosphate acyltransferase alpha (AGPAT1, Q95JH2)

Metabolites:
Coenzyme A; DG(14:0/16:0/0:0); Dihydroxyacetone phosphate; Eicosadienoyl-CoA; Glycerol 3-phosphate; Hydrogen Ion; LPA(14:0/0:0); NAD; NADH; PA(14:0/16:0); Palmityl-CoA; Phosphate; TG(14:0/16:0/20:2(11Z,14Z)); Tetradecanoyl-CoA; Water

Summary:
A triglyceride (TG, triacylglycerol, TAG, or triacylglyceride) is an ester derived from glycerol and three fatty acids. Triglycerides are the main constituents of body fat in humans and other animals, as well as vegetable fat. They are also present in the blood to enable the bidirectional transference of adipose fat and blood glucose from the liver, and are a major component of human skin oils (Wikipedia). De novo biosynthesis of triglycerides is also known as the phosphatidic acid pathway, and it is mainly associated with the liver and adipose tissue. All membrane-localized enzymes are coloured dark green in the image. First, dihydroxyacetone phosphate (or glycerone phosphate) from glycolysis is used by the cytosolic enzyme glycerol-3-phosphate dehydrogenase [NAD(+)] to synthesize sn-glycerol 3-phosphate. Second, the mitochondrial outer membrane enzyme glycerol-3-phosphate acyltransferase esterifies an acyl-group to the sn-1 position of sn-glycerol 3-phosphate to form 1-acyl-sn-glycerol 3-phosphate (lysophosphatidic acid or LPA). The next three steps are localized to the endoplasmic reticulum membrane. The enzyme 1-acyl-sn-glycerol-3-phosphate acyltransferase converts LPA into phosphatidic acid (1,2-diacyl-sn-glycerol 3-phosphate) by esterifying an acyl-group to the sn-2 position of the glycerol backbone. Next, magnesium-dependent phosphatidate phosphatase catalyzes the conversion of phosphatidic acid into diacylglycerol. Last, the enzyme diacylglycerol O-acyltransferase synthesizes triacylglycerol from diacylglycerol and a fatty acyl-CoA.